One subsystem of AGORA2 Bifidobacterium catenulatum DSM 16992, a genome-scale metabolic model of Bifidobacterium catenulatum DSM 16992, version 2.01: 31 reactions and 16 genes.

reaction | equation | compartment | EC | gene rule | PMID
glucosamine-1-phosphate N-acetyltransferase | Acetyl-CoA + D-Glucosamine 1-phosphate -> N-Acetyl-D-glucosamine 1-phosphate + CoA + H+ | cytosol | 2.3.1.157 | 566552.6.715_5_4.peg | -
glutamine synthetase (uaaAgld) | ATP + Ammonium + Undecaprenyl-diphospho-N-acetylmuramoyl-(N-acetylglucosamine)-L-alanyl-D-glutamyl-L-lysyl-D-alanyl-D-alanine -> ADP + H+ + phosphate + Undecaprenyl-diphospho-N-acetylmuramoyl-(N-acetylglucosamine)-L-alanyl-D-glutaminyl-L-lysyl-D-alanyl-D-alanine | cytosol | 6.3.1.2 | 566552.4.peg.364 or 566552.4.peg.538 | -
phosphoglucosamine mutase | D-Glucosamine 1-phosphate <-> D-Glucosamine 6-phosphate | cytosol | 5.4.2.10 | 566552.6.1002_3.peg | -
Minor teichoic acid synthesis (n=30) | H2O + 30 UDP-N-acetyl-D-galactosamine(2-) + 30 UDPglucose <-> minor teichoic acid (acetylgalactosamine glucose phosphate, n=30) + 30 UDP + 30 UMP | cytosol | - | - | -
myristoyl-lipoteichoic acid synthesis (n=24), linked, N-acetylglucosamine substituted | Myristoyllipoteichoic acid (n=24), linked, unsubstituted + 24 UDP-N-acetyl-alpha-D-glucosamine(2-) <-> 24 H+ + Myristoyllipoteichoic acid (n=24), linked, N-acetyl-D-glucosamine + 24 UDP | cytosol | 2.7.8.- | 566552.4.peg.1181 | -
palmitoyl-lipoteichoic acid synthesis (n=24), linked, N-acetylglucosamine substituted | Palmitoyllipoteichoic acid (n=24), linked, unsubstituted + 24 UDP-N-acetyl-alpha-D-glucosamine(2-) <-> 24 H+ + Palmitoyllipoteichoic acid (n=24), linked, N-acetyl-D-glucosamine + 24 UDP | cytosol | 2.7.8.- | 566552.4.peg.1181 | -
stearoyl-lipoteichoic acid synthesis (n=24), linked, N-acetylglucosamine substituted | Stearoyllipoteichoic acid (n=24), linked, unsubstituted + 24 UDP-N-acetyl-alpha-D-glucosamine(2-) <-> 24 H+ + Stearoyllipoteichoic acid (n=24), linked, N-acetyl-D-glucosamine + 24 UDP | cytosol | 2.7.8.- | 566552.4.peg.1181 | -
anteisopentadecanoyl-lipoteichoic acid synthesis (n=24), linked, N-acetylglucosamine substituted | Anteisopentadecanoyllipoteichoic acid (n=24), linked, unsubstituted + 24 UDP-N-acetyl-alpha-D-glucosamine(2-) <-> Anteisopentadecanoyllipoteichoic acid (n=24), linked, N-acetyl-D-glucosamine + 24 H+ + 24 UDP | cytosol | 2.7.8.- | 566552.4.peg.1181 | -
anteisoheptadecanoyl-lipoteichoic acid synthesis (n=24), linked, N-acetylglucosamine substituted | Anteisoheptadecanoyllipoteichoic acid (n=24), linked, unsubstituted + 24 UDP-N-acetyl-alpha-D-glucosamine(2-) <-> Anteisoheptadecanoyllipoteichoic acid (n=24), linked, N-acetyl-D-glucosamine + 24 H+ + 24 UDP | cytosol | 2.7.8.- | 566552.4.peg.1181 | -
isotetradecanoyl-lipoteichoic acid synthesis (n=24), linked, N-acetylglucosamine substituted | Isotetradecanoyllipoteichoic acid (n=24), linked, unsubstituted + 24 UDP-N-acetyl-alpha-D-glucosamine(2-) <-> 24 H+ + Isotetradecanoyllipoteichoic acid (n=24), linked, N-acetyl-D-glucosamine + 24 UDP | cytosol | 2.7.8.- | 566552.4.peg.1181 | -
isopentadecanoyl-lipoteichoic acid synthesis (n=24), linked, N-acetylglucosamine substituted | Isopentadecanoyllipoteichoic acid (n=24), linked, unsubstituted + 24 UDP-N-acetyl-alpha-D-glucosamine(2-) <-> 24 H+ + Isopentadecanoyllipoteichoic acid (n=24), linked, N-acetyl-D-glucosamine + 24 UDP | cytosol | 2.7.8.- | 566552.4.peg.1181 | -
isohexadecanoyl-lipoteichoic acid synthesis (n=24), linked, N-acetylglucosamine substituted | Isohexadecanoyllipoteichoic acid (n=24), linked, unsubstituted + 24 UDP-N-acetyl-alpha-D-glucosamine(2-) <-> 24 H+ + Isohexadecanoyllipoteichoic acid (n=24), linked, N-acetyl-D-glucosamine + 24 UDP | cytosol | 2.7.8.- | 566552.4.peg.1181 | -
isoheptadecanoyl-lipoteichoic acid synthesis (n=24), linked, N-acetylglucosamine substituted | Isoheptadecanoyllipoteichoic acid (n=24), linked, unsubstituted + 24 UDP-N-acetyl-alpha-D-glucosamine(2-) <-> 24 H+ + Isoheptadecanoyllipoteichoic acid (n=24), linked, N-acetyl-D-glucosamine + 24 UDP | cytosol | 2.7.8.- | 566552.4.peg.1181 | -
Teichoic acid D-alanine substituted export | Peptidoglycan polymer (n-1 subunits) + Prenol-45n teichoic acid-alanine substituted <-> glycerol teichoic acid (n=45), linked, D-ala substituted + Undecaprenyl phosphate | cytosol | - | 566552.4.peg.1704 or 566552.4.peg.435 | -
UDP-N-acetylglucosamine:undecaprenylphosphate N-acetylglucosamine -1-phosphate transferase | UDP-N-acetyl-alpha-D-glucosamine(2-) + Undecaprenyl phosphate -> UMP + Undecaprenyl diphospho N-acetyl-glucosamine | cytosol | 2.7.8.33 | 566552.4.peg.1181 | -
phospho-N-acetylmuramoyl-pentapeptide-transferase (gamma-glutamate) | UDP-N-acetylmuramoyl-L-alanyl-gamma-D-glutamyl-L-lysyl-D-alanyl-D-alanine + Undecaprenyl phosphate -> Undecaprenyl-diphospho-N-acetylmuramoyl-L-alanyl-gamma-D-glutamyl-L-lysyl-D-alanyl-D-alanine + UMP | cytosol | 2.7.8.13 | 566552.4.peg.382 | -
UDP-N-acetylglucosamine-N-acetylmuramyl-(pentapeptide)pyrophosphoryl-undecaprenol N-acetylglucosamine transferase | Undecaprenyl-diphospho-N-acetylmuramoyl-L-alanyl-gamma-D-glutamyl-L-lysyl-D-alanyl-D-alanine + UDP-N-acetyl-alpha-D-glucosamine(2-) -> H+ + Undecaprenyl-diphospho-N-acetylmuramoyl-(N-acetylglucosamine)-L-alanyl-gamma-D-glutamyl-L-lysyl-D-alanyl-D-alanine + UDP | cytosol | 2.4.1.227 | 566552.4.peg.385 | -
glutamine synthetase (uaaGgla) | ATP + Ammonium + Undecaprenyl-diphospho-N-acetylmuramoyl-(N-acetylglucosamine)-L-alanyl-gamma-D-glutamyl-L-lysyl-D-alanyl-D-alanine -> ADP + H+ + phosphate + Undecaprenyl-diphospho-N-acetylmuramoyl-(N-acetylglucosamine)-L-alanyl-D-isoglutaminyl-L-lysyl-D-alanyl-D-alanine | cytosol | 6.3.1.2 | 566552.4.peg.364 or 566552.4.peg.538 | -
phospho-N-acetylmuramoyl-pentapeptide-transferase (meso-2,6-diaminopimelate) | Undecaprenyl phosphate + UDP-N-acetylmuramoyl-L-alanyl-D-glutamyl-meso-2,6-diaminopimeloyl-D-alanyl-D-alanine -> Undecaprenyl-diphospho-N-acetylmuramoyl-L-alanyl-D-glutamyl-meso-2,6-diaminopimeloyl-D-alanyl-D-alanine + UMP | cytosol | 2.7.8.13 | 566552.4.peg.382 | -
UDP-N-acetylglucosamine-N-acetylmuramyl-(pentapeptide)pyrophosphoryl-undecaprenol N-acetylglucosamine transferase | UDP-N-acetyl-alpha-D-glucosamine(2-) + Undecaprenyl-diphospho-N-acetylmuramoyl-L-alanyl-D-glutamyl-meso-2,6-diaminopimeloyl-D-alanyl-D-alanine -> H+ + Undecaprenyl-diphospho-N-acetylmuramoyl-(N-acetylglucosamine)-L-ala-D-glu-meso-2,6-diaminopimeloyl-D-ala-D-ala + UDP | cytosol | 2.4.1.227 | 566552.4.peg.385 | -
glutamine synthetase (uaagmda) | ATP + Ammonium + Undecaprenyl-diphospho-N-acetylmuramoyl-(N-acetylglucosamine)-L-ala-D-glu-meso-2,6-diaminopimeloyl-D-ala-D-ala -> ADP + H+ + phosphate + Undecaprenyl-diphospho-N-acetylmuramoyl-(N-acetylglucosamine)-L-alanyl-D-glutaminyl-meso-2,6-diaminopimeloyl-D-alanyl-D-alanine | cytosol | 6.3.1.2 | 566552.4.peg.364 or 566552.4.peg.538 | -
Peptidoglycan subunit synthesis | Peptidoglycan polymer (n-1 subunits) + H+ + Undecaprenyl-diphospho-N-acetylmuramoyl-(N-acetylglucosamine)-L-ala-D-glu-meso-2,6-diaminopimeloyl-D-ala-D-ala -> Peptidoglycan polymer (n subunits) + CO2 + Undecaprenyl diphosphate | cytosol | - | 566552.4.peg.1711 | -
undecaprenyl-diphosphatase | H2O + Undecaprenyl diphosphate -> H+ + phosphate + Undecaprenyl phosphate | cytosol | 3.6.1.27 | 566552.4.peg.643 | -
Teichoic acid glucose substituted export | Peptidoglycan polymer (n-1 subunits) + Prenol-45n teichoic acid-glucose substituted <-> glycerol teichoic acid (n=45), linked, glucose substituted + Undecaprenyl phosphate | cytosol | - | 566552.4.peg.1704 or 566552.4.peg.435 | -
Teichoic acid unsubstituted export | Peptidoglycan polymer (n-1 subunits) + Prenol-45n teichoic acid <-> glycerol teichoic acid (n=45), linked, unsubstituted + Undecaprenyl phosphate | cytosol | - | 566552.4.peg.1704 or 566552.4.peg.435 | -
UDP-N-acetylenolpyruvoylglucosamine reductase | H+ + NADPH + UDP-N-acetyl-3-O-(1-carboxyvinyl)-D-glucosamine -> NADP+ + UDP-N-acetylmuramate | cytosol | 1.1.1.158 | 566552.4.peg.1370 | -
UDP-N-acetylmuramoyl-L-alanine synthetase | L-alanine + ATP + UDP-N-acetylmuramate -> ADP + H+ + phosphate + UDP-N-acetylmuramoyl-L-alanine | cytosol | 6.3.2.8 | 566552.4.peg.386 | -
UDP-N-acetylmuramoyl-L-alanyl-D-glutamate synthetase | ATP + D-Glutamate + UDP-N-acetylmuramoyl-L-alanine -> ADP + H+ + phosphate + UDP-N-acetylmuramoyl-L-alanyl-D-glutamate | cytosol | 6.3.2.9 | 566552.4.peg.383 | -
UDP-N-acetylmuramoyl-L-alanyl-D-glutamyl-meso-2,6-diaminopimelate synthetase | meso-2,6-Diaminoheptanedioate + ATP + UDP-N-acetylmuramoyl-L-alanyl-D-glutamate -> ADP + H+ + phosphate + UDP-N-acetylmuramoyl-L-alanyl-D-gamma-glutamyl-meso-2,6-diaminopimelate | cytosol | 6.3.2.13 | 566552.4.peg.380 | -
UDP-N-acetylmuramoyl-L-alanyl-D-glutamyl-meso-2,6-diaminopimeloyl-D-alanyl-D-alanine synthetase | D-Alanyl-D-alanine + ATP + UDP-N-acetylmuramoyl-L-alanyl-D-gamma-glutamyl-meso-2,6-diaminopimelate -> ADP + H+ + phosphate + UDP-N-acetylmuramoyl-L-alanyl-D-glutamyl-meso-2,6-diaminopimeloyl-D-alanyl-D-alanine | cytosol | 6.3.2.15 | 566552.4.peg.381 | -
Undecaprenyl diphosphate synthase | Farnesyl diphosphate + 8 Isopentenyl diphosphate -> 8 Diphosphate + Undecaprenyl diphosphate | cytosol | 2.5.1.31 | - | -

Genes: 566552.4.peg.1181, 566552.6.715_5_4.peg, 566552.4.peg.364, 566552.4.peg.538, 566552.4.peg.382, 566552.4.peg.1711, 566552.6.1002_3.peg, 566552.4.peg.1704, 566552.4.peg.435, 566552.4.peg.380, 566552.4.peg.385, 566552.4.peg.383, 566552.4.peg.386, 566552.4.peg.1370, 566552.4.peg.643, 566552.4.peg.381

Subsystem: Cell wall biosynthesis